AGORA2 Salmonella enterica subsp enterica serovar Javiana str CFSAN001992: Heme synthesis
Organism: Salmonella enterica subsp enterica serovar Javiana str CFSAN001992
9 reactions and 11 genes.

1. Ferrochelatase, Cytosol
   Fe2+ + Protoporphyrin -> 2 proton + Protoheme  (cytosol)
   Genes: SEEJ0720_RS45740
   MetaNetX MNXR70157

2. Heme O synthase, EC 2.5.1.-
   Farnesyl diphosphate + Water + Protoheme -> Heme O + Diphosphate  (cytosol)
   Genes: SEEJ0720_RS45495
   MetaNetX MNXR83103

3. glutamate-1-semialdehyde aminotransferase, EC 5.4.3.8
   L-Glutamate 1-semialdehyde <-> 5-Amino-4-oxopentanoate  (cytosol)
   Genes: SEEJ0720_RS26155
   MetaNetX MNXR2422

4. Porphobilinogen Synthase, EC 4.2.1.24
   2 5-Amino-4-oxopentanoate -> 2 Water + proton + Porphobilinogen  (cytosol)
   Genes: SEEJ0720_RS41045
   Rhea 24067; KEGG R00036; MetaNetX MNXR103095

5. Hydroxymethylbilane Synthase, EC 2.5.1.61, 4.3.1.8
   Water + 4 Porphobilinogen -> Hydroxymethylbilane + 4 Ammonium  (cytosol)
   Genes: SEEJ0720_RS37345
   Rhea 13188; KEGG R00084; MetaNetX MNXR100658

6. Uroporphyrinogen-Iii Synthase, EC 4.2.1.75
   Hydroxymethylbilane -> Water + Uroporphyrinogen III  (cytosol)
   Genes: (SEEJ0720_RS37340 or WP_001528945.1) or (WP_000107074.1 or SEEJ0720_RS41035)
   KEGG R03165; MetaNetX MNXR105139

7. Uroporphyrinogen Decarboxylase (Uroporphyrinogen Iii), EC 4.1.1.37
   4 proton + Uroporphyrinogen III -> 4 Carbon dioxide + Coproporphyrinogen III  (cytosol)
   Genes: SEEJ0720_RS42580
   KEGG R03197; MetaNetX MNXR105140

8. Coproporphyrinogen Oxidase (O2 Required), EC 1.3.3.3
   Coproporphyrinogen III + 2 proton + O2 -> 2 Carbon dioxide + 2 Water + Protoporphyrinogen IX  (cytosol)
   Genes: SEEJ0720_RS29895
   Rhea 18260; KEGG R03220; MetaNetX MNXR96880

9. uroporphyrinogen decarboxylase (uroporphyrinogen I), EC 4.1.1.37
   UroporphyrinogenI + 4 proton -> 4 Carbon dioxide + Coproporphyrinogen I  (cytosol)
   Genes: SEEJ0720_RS42580
   MetaNetX MNXR5289